One subsystem of Path2Models BMID000000142027, a genome-scale metabolic model of Marinitoga piezophila (strain DSM 14283 / JCM 11233 / KA3): 36 reactions and 54 genes.
The model assigns no subsystems; reactions are grouped by the KEGG pathway of their KEGG reaction, so a group may be only a fragment of its pathway. Arrows are two-way because the pipeline did not curate directions.

1. D-fructose-1,6-bisphosphate D-glyceraldehyde-3-phosphate-lyase (glycerone-phosphate-forming), EC 4.1.2.13
   D-fructofuranose 1,6-bisphosphate(4-) ⇌ D-glyceraldehyde 3-phosphate + glycerone phosphate  (intracellular)
   Genes: Marpi_1429 or MetaCyc_GI5V_1429_MONOMER
   KEGG R01068, R01070

2. D-glyceraldehyde-3-phosphate:NAD+ oxidoreductase (phosphorylating), EC 1.2.1.12, 1.2.1.13, 1.2.1.59
   H(+) + NADH(2-) + 3-phosphonato-D-glyceroyl phosphate(4-) ⇌ D-glyceraldehyde 3-phosphate + NAD(+) + phosphate  (intracellular)
   Genes: Marpi_0111 or MetaCyc_GI5V_111_MONOMER
   KEGG R01061

3. D-glyceraldehyde-3-phosphate aldose-ketose-isomerase, EC 5.3.1.1
   glycerone phosphate ⇌ D-glyceraldehyde 3-phosphate  (intracellular)
   Genes: Marpi_0112 or MetaCyc_GI5V_112_MONOMER
   KEGG R01015

4. D-glyceraldehyde-3-phosphate:ferredoxin oxidoreductase, EC 1.2.7.5, 1.2.7.6
   2 H(+) + 3-phospho-D-glycerate + 2 reduced ferredoxin ⇌ 2 oxidized ferredoxin + H2O + D-glyceraldehyde 3-phosphate  (intracellular)
   Genes: Marpi_1140
   KEGG R07159

5. D-glyceraldehyde-3-phosphate:NADP+ oxidoreductase (phosphorylating), EC 1.2.1.13, 1.2.1.59
   H(+) + 3-phosphonato-D-glyceroyl phosphate(4-) + NADPH ⇌ NADP(+) + D-glyceraldehyde 3-phosphate + phosphate  (intracellular)
   Genes: Marpi_0111
   KEGG R01063

6. D-glyceraldehyde 3-phosphate:NADP+ oxidoreductase, EC 1.2.1.9
   H2O + NADP(+) + D-glyceraldehyde 3-phosphate ⇌ 2 H(+) + 3-phospho-D-glycerate + NADPH  (intracellular)
   Genes: Marpi_1140
   KEGG R01058

7. 2-Phospho-D-glycerate 2,3-phosphomutase, EC 5.4.2.1, 5.4.2.4
   3-phospho-D-glycerate ⇌ 2-phospho-D-glycerate  (intracellular)
   Genes: Marpi_1065 or Marpi_2115 or MetaCyc_GI5V_2114_MONOMER
   KEGG R01518

8. 2-phospho-D-glycerate hydro-lyase (phosphoenolpyruvate-forming), EC 4.2.1.11
   H2O + phosphoenolpyruvate ⇌ 2-phospho-D-glycerate  (intracellular)
   Genes: Marpi_1850 or MetaCyc_GI5V_1849_MONOMER
   KEGG R00658

9. ATP:3-phospho-D-glycerate 1-phosphotransferase, EC 2.7.2.3
   3-phosphonato-D-glyceroyl phosphate(4-) + ADP ⇌ 3-phospho-D-glycerate + ATP  (intracellular)
   Genes: Marpi_0112 or MetaCyc_GI5V_112_MONOMER
   KEGG R01512

10. pyruvate:ferredoxin 2-oxidoreductase (CoA-acetylating), EC 1.2.7.-, 1.2.7.1
   H(+) + CO(2) + reduced ferredoxin + acetyl-CoA(4-) ⇌ CoA + oxidized ferredoxin + pyruvate  (intracellular)
   Genes: Marpi_1564 or Marpi_1565 or Marpi_1566 or Marpi_1567 or Marpi_0024
   KEGG R01196

11. ATP:pyruvate 2-O-phosphotransferase, EC 2.7.1.40
   pyruvate + ATP ⇌ H(+) + ADP + phosphoenolpyruvate  (intracellular)
   Genes: Marpi_0146 or Marpi_0504 or MetaCyc_GI5V_146_MONOMER
   KEGG R00200

12. ATP:oxaloacetate carboxy-lyase (transphosphorylating;phosphoenolpyruvate-forming), EC 4.1.1.49
   CO(2) + ADP + phosphoenolpyruvate ⇌ ATP + oxaloacetate  (intracellular)
   Genes: Marpi_1348 or MetaCyc_GI5V_1348_MONOMER
   KEGG R00341

13. GTP:oxaloacetate carboxy-lyase (adding GTP;phosphoenolpyruvate-forming), EC 4.1.1.32
   H(+) + oxaloacetate + GTP ⇌ CO(2) + GDP(2-) + phosphoenolpyruvate  (intracellular)
   Genes: Marpi_1348
   KEGG R00431

14. ITP:oxaloacetate carboxy-lyase (adding ITP; phosphoenolpyruvate-forming), EC 4.1.1.32, 4.1.1.49
   H(+) + CO(2) + phosphoenolpyruvate + IDP ⇌ ITP(3-) + oxaloacetate  (intracellular)
   Genes: Marpi_1348
   KEGG R00726

15. pyruvate:thiamin diphosphate acetaldehydetransferase (decarboxylating), EC 1.2.4.1, 2.2.1.6, 4.1.1.1
   H(+) + H(+) + pyruvate + Thiamine diphosphate ⇌ CO(2) + 2-Hydroxyethyl-ThPP  (intracellular)
   Genes: Marpi_0024 or Marpi_1564 or Marpi_1565 or Marpi_1566 or Marpi_1567 or MetaCyc_GI5V_1160_MONOMER or MetaCyc_GI5V_1326_MONOMER
   KEGG R00014

16. R03270, EC 1.2.4.1
   H(+) + [Dihydrolipoyllysine-residue acetyltransferase] S-acetyldihydrolipoyllysine + Thiamine diphosphate ⇌ 2-Hydroxyethyl-ThPP + Enzyme N6-(lipoyl)lysine  (intracellular)
   Genes: Marpi_0024 or Marpi_1564 or Marpi_1565 or Marpi_1566 or Marpi_1567
   KEGG R03270

17. enzyme N6-(dihydrolipoyl)lysine:NAD+ oxidoreductase, EC 1.8.1.4
   H(+) + NADH(2-) + Enzyme N6-(lipoyl)lysine ⇌ dihydrolipoylprotein + NAD(+)  (intracellular)
   Genes: Marpi_0024 or Marpi_0155 or Marpi_0156 or Marpi_0157 or Marpi_0158 or Marpi_1576 or Marpi_1577 or Marpi_1696 or Marpi_1697 or Marpi_1564 or Marpi_1565 or Marpi_1566 or Marpi_1567
   KEGG R07618

18. acetyl-CoA:enzyme N6-(dihydrolipoyl)lysine S-acetyltransferase, EC 2.3.1.12
   dihydrolipoylprotein + acetyl-CoA(4-) ⇌ CoA + [Dihydrolipoyllysine-residue acetyltransferase] S-acetyldihydrolipoyllysine  (intracellular)
   Genes: Marpi_0024 or Marpi_1564 or Marpi_1565 or Marpi_1566 or Marpi_1567
   KEGG R02569

19. ethanol:NAD+ oxidoreductase, EC 1.1.1.1, 1.1.1.6, 1.1.1.71, 1.1.1.78
   H(+) + NADH(2-) + acetaldehyde ⇌ ethanol + NAD(+)  (intracellular)
   Genes: MetaCyc_GI5V_1626_MONOMER
   KEGG R00754

20. ATP:D-fructose-6-phosphate 1-phosphotransferase, EC 2.7.1.11
   H(+) + D-fructofuranose 1,6-bisphosphate(4-) + ADP ⇌ ATP + beta-D-fructofuranose 6-phosphate(2-)  (intracellular)
   Genes: Marpi_0145 or Marpi_0368 or Marpi_0646 or Marpi_1585 or Marpi_1781 or Marpi_1216 or MetaCyc_GI5V_145_MONOMER or MetaCyc_GI5V_260_MONOMER or MetaCyc_GI5V_646_MONOMER or MetaCyc_GI5V_1585_MONOMER or MetaCyc_GI5V_1780_MONOMER
   KEGG R00756, R04779

21. D-Fructose-1,6-bisphosphate 1-phosphohydrolase, EC 3.1.3.11
   H2O + D-fructofuranose 1,6-bisphosphate(4-) ⇌ beta-D-fructofuranose 6-phosphate(2-) + phosphate  (intracellular)
   Genes: Marpi_1216 or Marpi_0145 or Marpi_0368 or Marpi_0646 or Marpi_1585 or Marpi_1781 or MetaCyc_GI5V_1216_MONOMER or MetaCyc_GI5V_1880_MONOMER
   KEGG R00762, R04780

22. alpha-D-Glucose 6-phosphate ketol-isomerase, EC 5.3.1.9
   beta-D-fructofuranose 6-phosphate(2-) ⇌ alpha-D-glucose 6-phosphate(2-)  (intracellular)
   Genes: Marpi_0059 or MetaCyc_GI5V_59_MONOMER
   KEGG R02740

23. alpha-D-Glucose 6-phosphate ketol-isomerase, EC 5.1.3.15, 5.3.1.9
   alpha-D-glucose 6-phosphate(2-) ⇌ beta-D-glucose 6-phosphate(2-)  (intracellular)
   Genes: Marpi_0059
   KEGG R02739

24. D-glucose-6-phosphate aldose-ketose-isomerase, EC 5.3.1.9
   beta-D-fructofuranose 6-phosphate(2-) ⇌ beta-D-glucose 6-phosphate(2-)  (intracellular)
   Genes: Marpi_0059 or MetaCyc_GI5V_59_MONOMER
   KEGG R00771, R03321

25. ATP:beta-D-glucose 6-phosphotransferase, EC 2.7.1.1, 2.7.1.2
   H(+) + beta-D-glucose 6-phosphate(2-) + ADP ⇌ beta-D-glucose + ATP  (intracellular)
   Genes: Marpi_1273 or MetaCyc_GI5V_1273_MONOMER
   KEGG R01600

26. Polyphosphate:D-glucose 6-phosphotransferase, EC 2.7.1.63
   beta-D-glucose + an oligophosphate ⇌ an oligophosphate + beta-D-glucose 6-phosphate(2-)  (intracellular)
   Genes: Marpi_1273
   KEGG R02187

27. Polyphosphate:D-glucose 6-phosphotransferase, EC 2.7.1.63
   an oligophosphate + alpha-D-glucose ⇌ an oligophosphate + alpha-D-glucose 6-phosphate(2-)  (intracellular)
   Genes: Marpi_1273
   KEGG R02189

28. ATP:alpha-D-glucose 6-phosphotransferase, EC 2.7.1.1, 2.7.1.2
   H(+) + alpha-D-glucose 6-phosphate(2-) + ADP ⇌ ATP + alpha-D-glucose  (intracellular)
   Genes: Marpi_1273
   KEGG R01786

29. alpha-D-Glucose 6-phosphate phosphohydrolase, EC 3.1.3.9
   H2O + alpha-D-glucose 6-phosphate(2-) ⇌ phosphate + alpha-D-glucose  (intracellular)
   Genes: Marpi_1273
   KEGG R01788

30. ADP:D-glucose 6-phosphotransferase, EC 2.7.1.147
   H(+) + AMP + alpha-D-glucose 6-phosphate(2-) ⇌ ADP + alpha-D-glucose  (intracellular)
   Genes: Marpi_1273
   KEGG R09085

31. D-glucose 1-epimerase, EC 5.1.3.3
   beta-D-glucose ⇌ alpha-D-glucose  (intracellular)
   KEGG R01602

32. alpha-D-Glucose 1-phosphate 1,6-phosphomutase, EC 5.4.2.10, 5.4.2.2, 5.4.2.5, 5.4.2.6, 5.4.2.8
   alpha-D-glucose 6-phosphate(2-) ⇌ alpha-D-glucose 1-phosphate(2-)  (intracellular)
   Genes: MetaCyc_GI5V_576_MONOMER
   KEGG R00959

33. ADP:D-glucose 6-phosphotransferase, EC 2.7.1.147
   H(+) + AMP + beta-D-glucose 6-phosphate(2-) ⇌ beta-D-glucose + ADP  (intracellular)
   Genes: Marpi_1273
   KEGG R09086

34. Salicin 6-phosphate glucohydrolase, EC 3.2.1.86
   H2O + salicin-6-phosphate ⇌ salicyl alcohol + beta-D-glucose 6-phosphate(2-)  (intracellular)
   Genes: MetaCyc_GI5V_450_MONOMER or MetaCyc_GI5V_1030_MONOMER or MetaCyc_GI5V_1043_MONOMER
   KEGG R05134

35. Arbutin 6-phosphate glucohydrolase, EC 3.2.1.86
   H2O + arbutin 6-phosphate ⇌ hydroquinone + beta-D-glucose 6-phosphate(2-)  (intracellular)
   Genes: MetaCyc_GI5V_450_MONOMER or MetaCyc_GI5V_1030_MONOMER or MetaCyc_GI5V_1043_MONOMER
   KEGG R05133

36. ADP:D-fructose-6-phosphate 1-phosphotransferase, EC 2.7.1.146
   H(+) + AMP + D-fructofuranose 1,6-bisphosphate(4-) ⇌ ADP + beta-D-fructofuranose 6-phosphate(2-)  (intracellular)
   Genes: Marpi_0145 or Marpi_0368 or Marpi_0646 or Marpi_1216 or Marpi_1585 or Marpi_1781
   KEGG R05805, R09084

Genes: Marpi_1429, MetaCyc_GI5V_1429_MONOMER, Marpi_0146, Marpi_0504, MetaCyc_GI5V_146_MONOMER, Marpi_1850, MetaCyc_GI5V_1849_MONOMER, Marpi_1065, Marpi_2115, MetaCyc_GI5V_2114_MONOMER, Marpi_0111, MetaCyc_GI5V_111_MONOMER, Marpi_0112, MetaCyc_GI5V_112_MONOMER, Marpi_0145, Marpi_0368, Marpi_0646, Marpi_1585, Marpi_1781, Marpi_1216, MetaCyc_GI5V_145_MONOMER, MetaCyc_GI5V_260_MONOMER, MetaCyc_GI5V_646_MONOMER, MetaCyc_GI5V_1585_MONOMER, MetaCyc_GI5V_1780_MONOMER, MetaCyc_GI5V_1216_MONOMER, MetaCyc_GI5V_1880_MONOMER, Marpi_0059, MetaCyc_GI5V_59_MONOMER, Marpi_1273, MetaCyc_GI5V_1273_MONOMER, Marpi_0024, Marpi_0155, Marpi_0156, Marpi_0157, Marpi_0158, Marpi_1576, Marpi_1577, Marpi_1696, Marpi_1697, Marpi_1564, Marpi_1565, Marpi_1566, Marpi_1567, Marpi_1348, MetaCyc_GI5V_1348_MONOMER, Marpi_1140, MetaCyc_GI5V_1160_MONOMER, MetaCyc_GI5V_1326_MONOMER, MetaCyc_GI5V_1626_MONOMER, MetaCyc_GI5V_450_MONOMER, MetaCyc_GI5V_1030_MONOMER, MetaCyc_GI5V_1043_MONOMER, MetaCyc_GI5V_576_MONOMER

Subsystem: Glycolysis / Gluconeogenesis